Path2Models BMID000000141809: Naphthalene degradation
Organism: Pseudoalteromonas haloplanktis (strain TAC 125)
2 reactions and 4 genes.
The model assigns no subsystems; reactions are grouped by the KEGG pathway of their KEGG reaction, so a group may be only a fragment of its pathway. Arrows are two-way because the pipeline did not curate directions.

- H(+) + NADH(2-) + 1-naphthaldehyde <-> (1-naphthyl)methanol + NAD(+) in the intracellular. 1-hydroxymethylnaphthalene:NAD+ oxidoreductase (EC 1.1.1.1), encoded by PSHAa1386 or PSHAa1488 or PSHAa2213 or PSHAb0511.
- H(+) + NADH(2-) + 2-naphthaldehyde <-> (2-naphthyl)methanol + NAD(+) in the intracellular. (2-naphthyl)methanol:NAD+ oxidoreductase (EC 1.1.1.1, 1.1.1.90), encoded by PSHAa1386 or PSHAa1488 or PSHAa2213 or PSHAb0511.